Respiration in Neisseria sicca ATCC 29256
Subsystem of AGORA2 Neisseria sicca ATCC 29256, a genome-scale metabolic model of Neisseria sicca ATCC 29256, version 2.01. It holds 8 reactions and 7 genes.
Reactions are grouped by the subsystem they have in other AGORA2 strains.

reaction | equation | compartment | EC | gene rule | PMID
ATP synthase (four protons for one ATP), periplasmatic | ADP [cytoplasm] + 4 H+ [periplasm] + phosphate [cytoplasm] => ATP [cytoplasm] + H2O [cytoplasm] + 3 H+ [cytoplasm] | several | - | - | -
cytochrome-c oxidase (2 protons) | 2 Ferrocytochrome C + 2 H+ + 0.5 O2 => 2 Ferricytochrome c + H2O | cytoplasm | 1.9.3.1 | NEISICOT_RS05745 or NEISICOT_RS01615 or NEISICOT_RS05750 or NEISICOT_RS05740 or NEISICOT_RS05735 | -
cytochrome oxidase bd (ubiquinol-8: 2 protons), periplasmatic | 2 H+ [cytoplasm] + 0.5 O2 [cytoplasm] + Ubiquinol-8 [cytoplasm] => H2O [cytoplasm] + 2 H+ [periplasm] + Ubiquinone-8 [cytoplasm] | several | - | - | -
ferredoxin oxidoreductase | Reduced ferredoxin + NADP+ <=> Oxidized ferredoxin + H+ + NADPH | cytoplasm | 1.18.1.2 | NEISICOT_RS03160 or NEISICOT_RS08840 | -
NADH dehydrogenase (ubiquinone-8 & 3.5 protons), periplasmatic | 4.5 H+ [cytoplasm] + NADH [cytoplasm] + Ubiquinone-8 [cytoplasm] => 3.5 H+ [periplasm] + NAD+ [cytoplasm] + Ubiquinol-8 [cytoplasm] | several | - | - | -
NADH dehydrogenase (demethylmenaquinone-8 & 2.8 protons), periplasmatic | 2-Demethylmenaquinone 8 [cytoplasm] + 3.8 H+ [cytoplasm] + NADH [cytoplasm] => 2-Demethylmenaquinol 8 [cytoplasm] + 2.8 H+ [periplasm] + NAD+ [cytoplasm] | several | - | - | -
cytochrome oxidase bd (menaquinol-8: 2 protons), periplasmatic | 2 H+ [cytoplasm] + Menaquinol 8 [cytoplasm] + 0.5 O2 [cytoplasm] => H2O [cytoplasm] + 2 H+ [periplasm] + Menaquinone 8 [cytoplasm] | several | - | - | -
NADH dehydrogenase (menaquinone-8 & 2 protons), periplasmatic | 3 H+ [cytoplasm] + Menaquinone 8 [cytoplasm] + NADH [cytoplasm] => 2 H+ [periplasm] + Menaquinol 8 [cytoplasm] + NAD+ [cytoplasm] | several | - | - | -